Cardiolipin Biosynthesis CL(15:0/15:0/18:2(9Z,12Z)/20:0) (SMP0097735, PW098758)

Organism: Drosophila melanogaster
Category: Metabolic

Description
Cardiolipin (CL) is an important component of the inner mitochondrial membrane where it constitutes about 20% of the total lipid composition. It is essential for the optimal function of numerous enzymes that are involved in mitochondrial energy metabolism (Wikipedia). Cardiolipin biosynthesis occurs mainly in the mitochondria, but there also exists an alternative synthesis route for CDP-diacylglycerol that takes place in the endoplasmic reticulum. This second route may supplement this pathway. All membrane-localized enzymes are coloured dark green in the image. First, dihydroxyacetone phosphate (or glycerone phosphate) from glycolysis is used by the cytosolic enzyme glycerol-3-phosphate dehydrogenase [NAD(+)] to synthesize sn-glycerol 3-phosphate. Second, the mitochondrial outer membrane enzyme glycerol-3-phosphate acyltransferase esterifies an acyl-group to the sn-1 position of sn-glycerol 3-phosphate to form 1-acyl-sn-glycerol 3-phosphate (lysophosphatidic acid or LPA). Third, the enzyme 1-acyl-sn-glycerol-3-phosphate acyltransferase converts LPA into phosphatidic acid (PA or 1,2-diacyl-sn-glycerol 3-phosphate) by esterifying an acyl-group to the sn-2 position of the glycerol backbone. PA is then transferred to the inner mitochondrial membrane to continue cardiolipin synthesis. Fourth, magnesium-dependent phosphatidate cytidylyltransferase catalyzes the conversion of PA into CDP-diacylglycerol. Fifth, CDP-diacylglycerol--glycerol-3-phosphate 3-phosphatidyltransferase synthesizes phosphatidylglycerophosphate (PGP). Sixth, phosphatidylglycerophosphatase and protein-tyrosine phosphatase dephosphorylates PGP to form phosphatidylglycerol (PG). Last, cardiolipin synthase catalyzes the synthesis of cardiolipin by transferring a phosphatidyl group from a second CDP-diacylglycerol to PG. It requires a divalent metal cation cofactor.

Steps
1. NADH + Dihydroxyacetone phosphate + Hydrogen Ion => NAD + Glycerol 3-phosphate; catalysed by Glycerol-3-phosphate dehydrogenase [NAD(+)], cytoplasmic (Gpdh)
2. Pentadecanoyl-CoA + Glycerol 3-phosphate => Coenzyme A + LPA(15:0/0:0); catalysed by BcDNA.GH07066 (mino)
3. Pentadecanoyl-CoA + LPA(15:0/0:0) => Coenzyme A + PA(15:0/15:0); catalysed by 1-acyl-sn-glycerol-3-phosphate acyltransferase (Agpat1)
4. Transport: PA(15:0/15:0) [Mitochondrial Outer Membrane] => PA(15:0/15:0) [Mitochondrial Inner Membrane]
5. Cytidine triphosphate + PA(15:0/15:0) => CDP-DG(15:0/15:0) + Pyrophosphate; catalysed by Phosphatidate cytidylyltransferase (CdsA-RA); EC 2.7.7.41
6. CDP-DG(15:0/15:0) + Glycerol 3-phosphate => Cytidine monophosphate + PGP(15:0/15:0); catalysed by CDP-diacylglycerol--glycerol-3-phosphate 3-phosphatidyltransferase (PL D); EC 2.7.8.5
7. Water + PGP(15:0/15:0) => PG(15:0/15:0) + Phosphate; catalysed by Phosphatidylglycerophosphatase and protein-tyrosine phosphatase 1 (PTPMT1)
8. PG(15:0/15:0) + CDP-DG(18:2(9Z,12Z)/20:0) => Cytidine monophosphate + CL(15:0/15:0/18:2(9Z,12Z)/20:0); catalysed by Probable cardiolipin synthase (CMP-forming) (CLS)

Linked pathways
Glycolysis via Dihydroxyacetone phosphate

Proteins
Phosphatidate cytidylyltransferase (CdsA-RA, B6IDT4); BcDNA.GH07066 (mino, Q9Y137); 1-acyl-sn-glycerol-3-phosphate acyltransferase (Agpat1, Q9VYJ4); Glycerol-3-phosphate dehydrogenase [NAD(+)], cytoplasmic (Gpdh, Q9VML0); CDP-diacylglycerol--glycerol-3-phosphate 3-phosphatidyltransferase (PL D, Q9VE36); Phosphatidylglycerophosphatase and protein-tyrosine phosphatase 1 (PTPMT1, Q9VCI6); Probable cardiolipin synthase (CMP-forming) (CLS, Q9VBN4)

Metabolites
CDP-DG(15:0/15:0); CDP-DG(18:2(9Z,12Z)/20:0); CL(15:0/15:0/18:2(9Z,12Z)/20:0); Coenzyme A; Cytidine monophosphate; Cytidine triphosphate; Dihydroxyacetone phosphate; Glycerol 3-phosphate; Hydrogen Ion; LPA(15:0/0:0); NAD; NADH; PA(15:0/15:0); PG(15:0/15:0); PGP(15:0/15:0); Pentadecanoyl-CoA; Phosphate; Pyrophosphate; Water